A KEGG organism pathway
Organism: Staphylococcus aureus subsp. aureus 6850 (MSSA) (Prokaryotes > Bacteria > Bacilli > Staphylococcus)
The steps and any description are KEGG's general ones. This genome's genes are matched to them by orthology.

## Reactions
Acetyl-CoA => Acetoacetyl-CoA. 2 Acetyl-CoA <=> CoA + Acetoacetyl-CoA (R00238, EC 2.3.1.9). Catalysed by acetyl-CoA C-acetyltransferase: RSAU_000299, vraB (RSAU_000529).
2-Phosphoglycolate => Glycolate. 2-Phosphoglycolate + H2O <=> Glycolate + Orthophosphate (R01334, EC 3.1.3.18). Catalysed by phosphoglycolate phosphatase: RSAU_000507, RSAU_000526.
Hydrogen peroxide => Oxygen. 2 Hydrogen peroxide <=> Oxygen + 2 H2O (R00009, EC 1.11.1.6). Catalysed by catalase: katA (RSAU_001216).
Glycine => L-Serine. 5,10-Methylenetetrahydrofolate + Glycine + H2O <=> Tetrahydrofolate + L-Serine (R00945, EC 2.1.2.1). Catalysed by glycine hydroxymethyltransferase: glyA (RSAU_001951).
Hydroxypyruvate => D-Glycerate. D-Glycerate + NAD+ <=> Hydroxypyruvate + NADH + H+ (R01388, EC 1.1.1.26). Catalysed by glyoxylate reductase: RSAU_000808.
Glycine => Ammonia. Glycine + Tetrahydrofolate + NAD+ <=> 5,10-Methylenetetrahydrofolate + Ammonia + CO2 + NADH + H+ (R01221, EC 1.4.1.27). Catalysed by glycine cleavage system P protein (glycine dehydrogenase) subunit 1: RSAU_001402; glycine cleavage system P protein (glycine dehydrogenase) subunit 2: RSAU_001401; dihydrolipoyl dehydrogenase: pdhD (RSAU_000981), lpdA (RSAU_001385); glycine cleavage system T protein (aminomethyltransferase): gcvT (RSAU_001403); glycine cleavage system H protein: RSAU_000783.
Acetyl-CoA + Oxaloacetate <=> Citrate. Citrate + CoA <=> Acetyl-CoA + H2O + Oxaloacetate (R00351, EC 2.3.3.5). Catalysed by 2-methylcitrate synthase: RSAU_001553.
Citrate <=> cis-Aconitate. Citrate <=> cis-Aconitate + H2O (R01325, EC 4.2.1.3). Catalysed by aconitate hydratase A / 2-methylisocitrate dehydratase: citB (RSAU_001232).
cis-Aconitate <=> Isocitrate. Isocitrate <=> cis-Aconitate + H2O (R01900, EC 4.2.1.3). Catalysed by aconitate hydratase A / 2-methylisocitrate dehydratase: citB.
Formate <=> CO2. Formate + NAD+ <=> H+ + CO2 + NADH (R00519, EC 1.17.1.9). Catalysed by formate dehydrogenase major subunit: mopB (RSAU_002146).
Glycolate <=> Glyoxylate. Glycolate + NAD+ <=> Glyoxylate + NADH + H+ (R00717, EC 1.1.1.26). Catalysed by glyoxylate reductase: RSAU_000808.
L-Glutamate => L-Glutamine. ATP + L-Glutamate + Ammonia <=> ADP + Orthophosphate + L-Glutamine (R00253, EC 6.3.1.2). Catalysed by glutamine synthetase: glnA (RSAU_001192).
D-Glycerate => 2-Phospho-D-glycerate. D-Glycerate + ATP <=> 2-Phospho-D-glycerate + ADP (R08572, EC 2.7.1.165). Catalysed by glycerate 2-kinase: glxK (RSAU_000717), RSAU_002272.
Acetate => Acetyl-CoA. ATP + Acetate + CoA <=> AMP + Diphosphate + Acetyl-CoA (R00235, EC 6.2.1.1). Catalysed by acetyl-CoA synthetase: acsA (RSAU_001589), RSAU_002449.

Name of this pathway: Glyoxylate and dicarboxylate metabolism - Staphylococcus aureus subsp. aureus 6850 (MSSA)
KEGG pathway saue00630
Class: Metabolism > Carbohydrate metabolism

## Modules complete in this genome
Glycine cleavage system (M00621)
